One subsystem of P1_A12 (Mvgnu/glyclact), a genome-scale metabolic model of an organism or community that the file does not name: 25 reactions and 28 genes.
The model file names no subsystems; reactions are grouped by the subsystem or pathway that their identifiers have in BiGG, VMH, KEGG or MetaCyc, so a group may be only a fragment of its pathway.

- O Acetyl L homoserine + Hydrogen sulfide => Acetate + H+ + L-Homocysteine in the cytosol. O acetylhomoserine  thiol  lyase (EC 2.5.1.49), encoded by NNCKHBMJ_00152.
- O Acetyl L homoserine + L-Cysteine <=> Acetate + L-Cystathionine + H+ in the cytosol. Metb1 (rev) (EC 2.5.1.48), encoded by NNCKHBMJ_00152.
- L-Cystathionine + H2O => 2-Oxobutanoate + L-Cysteine + Ammonium in the cytosol. Cystathionine g lyase (EC 4.4.1.1), encoded by NNCKHBMJ_00152.
- L-Cysteine + O-Succinyl-L-homoserine => L-Cystathionine + H+ + Succinate in the cytosol. O-succinylhomoserine lyase (L-cysteine) (EC 2.5.1.48), encoded by NNCKHBMJ_00152 or NNCKHBMJ_04170.
- L-Cystathionine + H2O => L-Homocysteine + Ammonium + Pyruvate in the cytosol. Cystathionine b-lyase (EC 4.4.1.8), encoded by NNCKHBMJ_02118 or NNCKHBMJ_02702 or NNCKHBMJ_03822.
- S-Adenosyl-L-methionine + L-Homocysteine => S-Adenosyl-L-homocysteine + H+ + L-Methionine in the cytosol. Homocysteine S-methyltransferase (EC 2.1.1.10), encoded by NNCKHBMJ_01048 or NNCKHBMJ_03424.
- S-Adenosyl-L-homocysteine + H2O => Adenine + S-Ribosyl-L-homocysteine in the cytosol. S-adenosylhomocysteine nucleosidase (EC 3.2.2.9), encoded by NNCKHBMJ_03347 or NNCKHBMJ_03348.
- S-Ribosyl-L-homocysteine => 4,5-dihydroxy-2,3-pentanedione + L-Homocysteine in the cytosol. S-ribosylhomocysteine cleavage enzyme (EC 4.4.1.21), encoded by NNCKHBMJ_03878.
- ATP + 4,5-dihydroxy-2,3-pentanedione => ADP + (4S)-4-hydroxy-5-phosphonooxypentane-2,3-dione + H+ in the cytosol. Autoinducer-2 kinase, encoded by NNCKHBMJ_04485.
- (4S)-4-hydroxy-5-phosphonooxypentane-2,3-dione => 3-hydroxy-5-phosphonooxypentane-2,4-dione in the cytosol. Phospho-AI-2 isomerase, encoded by NNCKHBMJ_04492.
- Coenzyme A + 3-hydroxy-5-phosphonooxypentane-2,4-dione => Acetyl-CoA + Dihydroxyacetone phosphate in the cytosol. 3-hydroxy-2,4-pentadione 5-phosphate thiolase, encoded by NNCKHBMJ_04491.
- 4,5-dihydroxy-2,3-pentanedione => (2R,4S)-2-methyl-2,4-dihydroxydihydrofuran-3-one in the cytosol. 4,5-dihydroxy-2,3-pentanedione cyclization (spontaneous), spontaneous (no gene).
- H2O + (2R,4S)-2-methyl-2,4-dihydroxydihydrofuran-3-one => (2R,4S)-2-methyl-2,3,3,4-tetrahydroxytetrahydrofuran in the cytosol. (2R,4S)-2-methyl-2,3,3,4-tetrahydroxytetrahydrofuran synthesis (spontaneous), spontaneous (no gene).
- L-Homocysteine + S-Methyl-L-methionine => H+ + 2 L-Methionine in the cytosol. Homocysteine Methyltransferase (EC 2.1.1.10), encoded by NNCKHBMJ_01048.
- 4-Methylthio-2-oxobutanoate + L-Glutamate <=> 2-Oxoglutarate + H+ + L-Methionine in the cytosol. Methionine transaminase (EC 2.6.1.5, 2.6.1.57), encoded by NNCKHBMJ_04313.
- ATP + H2O + L-Methionine => S-Adenosyl-L-methionine + Phosphate + Diphosphate in the cytosol. Methionine adenosyltransferase (EC 2.5.1.6), encoded by NNCKHBMJ_03262.
- S-Adenosyl-L-methionine + Cytosine <=> 5-Methylcytosine + S-Adenosyl-L-homocysteine + H+ in the cytosol. Cytosine 5 methyltransferase (EC 2.1.1.37), no gene assigned.
- H2O + L-Methionine => 2-Oxobutanoate + Methanethiol + Ammonium in the cytosol. Methionine g lyase (EC 4.4.1.11), encoded by NNCKHBMJ_01538.
- 5-Methyltetrahydrofolate + L-Homocysteine => H+ + L-Methionine + 5,6,7,8-Tetrahydrofolate in the cytosol. Methionine synthase (EC 2.1.1.13), encoded by NNCKHBMJ_00082 or NNCKHBMJ_04351 or NNCKHBMJ_04379.
- Hydrogen sulfide + O-Succinyl-L-homoserine <=> H+ + L-Homocysteine + Succinate in the cytosol. O-succinylhomoserine lyase (H2S) (EC 2.5.1.-, 2.5.1.48), encoded by NNCKHBMJ_00152.
- 1,2-Dihydroxy-5-(methylthio)pent-1-en-3-one + O2 => 4-Methylthio-2-oxobutanoate + Formate + H+ in the cytosol. Acireductone dioxygenase (EC 1.13.11.54), no gene assigned.
- L-Homoserine + Succinyl-CoA => Coenzyme A + O-Succinyl-L-homoserine in the cytosol. Homoserine O-succinyltransferase (EC 2.3.1.46), encoded by NNCKHBMJ_04356.
- H2O + O-Succinyl-L-homoserine => 2-Oxobutanoate + H+ + Ammonium + Succinate in the cytosol. O succinylhomoserine lyase  elimination   reversible (EC 2.5.1.48, 4.2.99.9), encoded by NNCKHBMJ_00152.
- L-Methionine Sulfoxide + Reduced thioredoxin => H2O + L-Methionine + Oxidized thioredoxin in the cytosol. L-methionine-S-oxide reductase (EC 1.8.4.13, 1.8.4.14), encoded by NNCKHBMJ_00402 or NNCKHBMJ_01203 or (NNCKHBMJ_01553 and NNCKHBMJ_03969) or (NNCKHBMJ_01553 and NNCKHBMJ_04422) or (NNCKHBMJ_03708 and NNCKHBMJ_03969) or (NNCKHBMJ_03708 and NNCKHBMJ_04422).
- L-methionine-R-sulfoxide + Reduced thioredoxin => H2O + L-Methionine + Oxidized thioredoxin in the cytosol. L-methionine-R-sulfoxide reductase (EC 1.8.4.14), encoded by NNCKHBMJ_00402 or NNCKHBMJ_01203 or NNCKHBMJ_03969 or NNCKHBMJ_04422 or (NNCKHBMJ_00576 and NNCKHBMJ_03969) or (NNCKHBMJ_00576 and NNCKHBMJ_04422) or (NNCKHBMJ_00620 and NNCKHBMJ_03969) or (NNCKHBMJ_00620 and NNCKHBMJ_04422).

Genes: NNCKHBMJ_03347, NNCKHBMJ_03348, NNCKHBMJ_00152, NNCKHBMJ_04485, NNCKHBMJ_04313, NNCKHBMJ_02118, NNCKHBMJ_02702, NNCKHBMJ_03822, NNCKHBMJ_01048, NNCKHBMJ_03424, NNCKHBMJ_04356, NNCKHBMJ_03262, NNCKHBMJ_01538, NNCKHBMJ_00082, NNCKHBMJ_04351, NNCKHBMJ_04379, NNCKHBMJ_00402, NNCKHBMJ_01203, NNCKHBMJ_01553, NNCKHBMJ_03969, NNCKHBMJ_04422, NNCKHBMJ_03708, NNCKHBMJ_00576, NNCKHBMJ_00620, NNCKHBMJ_04492, NNCKHBMJ_04491, NNCKHBMJ_03878, NNCKHBMJ_04170

Subsystem: Methionine Metabolism